Purine metabolism - Mycoplasmoides gallisepticum NC95_13295-2-2P
KEGG pathway mgs00230
Organism: Mycoplasmoides gallisepticum NC95_13295-2-2P (Prokaryotes > Bacteria > Mycoplasmatota > Mycoplasmoides)
Genes are placed on KEGG's reference pathway by orthology. The organism may not use every step.
Class: Metabolism > Nucleotide metabolism

Guanine ribonucleotide biosynthesis, IMP => GDP,GTP (module M00050, partly present)
(1) IMP => Xanthosine 5'-phosphate. Reaction R01130. No gene is listed for this step.
(2) Xanthosine 5'-phosphate => GMP. ATP + Xanthosine 5'-phosphate + Ammonia <=> AMP + Diphosphate + GMP (R01230, EC 6.3.5.2). Catalysed by GMP synthase (glutamine-hydrolysing): HFMG95NCA_0113. Alternatively: ATP + Xanthosine 5'-phosphate + L-Glutamine + H2O <=> AMP + Diphosphate + GMP + L-Glutamate (R01231, EC 6.3.5.2). Catalysed by GMP synthase (glutamine-hydrolysing): HFMG95NCA_0113.
(3) GMP <=> GDP. ATP + GMP <=> ADP + GDP (R00332, EC 2.7.4.8). Catalysed by guanylate kinase: gmk (HFMG95NCA_4909).
(4) GDP <=> GTP. Reaction R00330. No gene is listed for this step.

Further reactions
- Inosine <=> Hypoxanthine. Inosine + Orthophosphate <=> Hypoxanthine + alpha-D-Ribose 1-phosphate (R01863, EC 2.4.2.1). Catalysed by purine-nucleoside phosphorylase: deoD (HFMG95NCA_4465).
- AMP <=> ADP. ATP + AMP <=> 2 ADP (R00127, EC 2.7.4.3). Catalysed by adenylate kinase: adk (HFMG95NCA_0462).
- Guanosine <=> Guanine. Guanosine + Orthophosphate <=> Guanine + alpha-D-Ribose 1-phosphate (R02147, EC 2.4.2.1). Catalysed by purine-nucleoside phosphorylase: deoD.
- D-Ribose 5-phosphate => 5-Phospho-alpha-D-ribose 1-diphosphate. ATP + D-Ribose 5-phosphate <=> AMP + 5-Phospho-alpha-D-ribose 1-diphosphate (R01049, EC 2.7.6.1). Catalysed by ribose-phosphate pyrophosphokinase: prsA (HFMG95NCA_4399).
- 1-(5'-Phosphoribosyl)-5-amino-4-imidazolecarboxamide <=> 5-Amino-4-imidazolecarboxyamide. 1-(5'-Phosphoribosyl)-5-amino-4-imidazolecarboxamide + Diphosphate <=> 5-Amino-4-imidazolecarboxyamide + 5-Phospho-alpha-D-ribose 1-diphosphate (R04378, EC 2.4.2.7). Catalysed by adenine phosphoribosyltransferase: apt (HFMG95NCA_1519).
- Hypoxanthine => IMP. IMP + Diphosphate <=> Hypoxanthine + 5-Phospho-alpha-D-ribose 1-diphosphate (R01132, EC 2.4.2.8). Catalysed by hypoxanthine phosphoribosyltransferase: hpt (HFMG95NCA_0173).
- Adenine <=> Deoxyadenosine. Deoxyadenosine + Orthophosphate <=> Adenine + 2-Deoxy-D-ribose 1-phosphate (R02557, EC 2.4.2.1). Catalysed by purine-nucleoside phosphorylase: deoD.
- dAMP <=> dADP. ATP + dAMP <=> ADP + dADP (R01547, EC 2.7.4.3). Catalysed by adenylate kinase: adk.
- Deoxyinosine <=> Hypoxanthine. Deoxyinosine + Orthophosphate <=> Hypoxanthine + 2-Deoxy-D-ribose 1-phosphate (R02748, EC 2.4.2.1). Catalysed by purine-nucleoside phosphorylase: deoD.
- AMP <=> Adenine. AMP + Diphosphate <=> Adenine + 5-Phospho-alpha-D-ribose 1-diphosphate (R00190, EC 2.4.2.7). Catalysed by adenine phosphoribosyltransferase: apt.
- Adenosine <=> Adenine. Adenosine + Orthophosphate <=> Adenine + alpha-D-Ribose 1-phosphate (R01561, EC 2.4.2.1). Catalysed by purine-nucleoside phosphorylase: deoD.
- Xanthine => Xanthosine 5'-phosphate. Xanthosine 5'-phosphate + Diphosphate <=> Xanthine + 5-Phospho-alpha-D-ribose 1-diphosphate (R02142, EC 2.4.2.8). Catalysed by hypoxanthine phosphoribosyltransferase: hpt.
- Xanthosine <=> Xanthine. Xanthosine + Orthophosphate <=> Xanthine + alpha-D-Ribose 1-phosphate (R02297, EC 2.4.2.1). Catalysed by purine-nucleoside phosphorylase: deoD.
- ADP => dADP. dADP + Thioredoxin disulfide + H2O <=> Thioredoxin + ADP (R02017, EC 1.17.4.1). Catalysed by ribonucleoside-diphosphate reductase alpha chain: nrdA (HFMG95NCA_0330); ribonucleoside-diphosphate reductase beta chain: nrdF (HFMG95NCA_0342).
- Guanine => GMP. GMP + Diphosphate <=> Guanine + 5-Phospho-alpha-D-ribose 1-diphosphate (R01229, EC 2.4.2.8). Catalysed by hypoxanthine phosphoribosyltransferase: hpt.
- GDP => dGDP. dGDP + Thioredoxin disulfide + H2O <=> GDP + Thioredoxin (R02019, EC 1.17.4.1). Catalysed by ribonucleoside-diphosphate reductase alpha chain: nrdA; ribonucleoside-diphosphate reductase beta chain: nrdF.
- dGMP <=> dGDP. ATP + dGMP <=> ADP + dGDP (R02090, EC 2.7.4.8). Catalysed by guanylate kinase: gmk.
- dZMP => dZDP. dZMP + ATP <=> dZDP + ADP (R12852, EC 2.7.4.8). Catalysed by guanylate kinase: gmk.
- Deoxyguanosine <=> Guanine. Deoxyguanosine + Orthophosphate <=> Guanine + 2-Deoxy-D-ribose 1-phosphate (R01969, EC 2.4.2.1). Catalysed by purine-nucleoside phosphorylase: deoD.
- GTP => Guanosine 3'-diphosphate 5'-triphosphate. ATP + GTP <=> AMP + Guanosine 3'-diphosphate 5'-triphosphate (R00429, EC 2.7.6.5). Catalysed by GTP diphosphokinase / guanosine-3',5'-bis(diphosphate) 3'-diphosphatase: spoT (HFMG95NCA_1483).
- Guanosine 3',5'-bis(diphosphate) <=> GDP. Guanosine 3',5'-bis(diphosphate) + H2O <=> GDP + Diphosphate (R00336, EC 3.1.7.2). Catalysed by GTP diphosphokinase / guanosine-3',5'-bis(diphosphate) 3'-diphosphatase: spoT.
- 2',3'-Cyclic AMP => 3'-AMP. 2',3'-Cyclic AMP + H2O <=> 3'-AMP (R03537, EC 3.1.4.16). Catalysed by 2',3'-cyclic-nucleotide 2'-phosphodiesterase: HFMG95NCA_2880.
- 2',3'-Cyclic GMP => Guanosine 3'-phosphate. 2',3'-Cyclic GMP + H2O <=> Guanosine 3'-phosphate (R05135, EC 3.1.4.16). Catalysed by 2',3'-cyclic-nucleotide 2'-phosphodiesterase: HFMG95NCA_2880.

Modules complete in this genome
- PRPP biosynthesis, ribose-5P => PRPP (M00005)
